Th1_SpecificModel_matlab (HelikarLab/COMO): Androgen and estrogen synthesis and metabolism
Organism: Homo sapiens
11 reactions and 33 genes.

1. Unspecific Monooxygenase (HMR_2029), EC 1.14.14.1
   2 H+ + Oxygen + Testosterone -> H2O + W Hydroxy Testosterone  (cytoplasm)
   Genes: CYP3A43 or CYP2D6 or CYP3A5 or CYP2C18 or CYP2E1 or CYP2J2 or CYP19A1 or CYP1B1 or CYP2C9 or CYP2C8 or CYP1A1 or CYP1A2 or CYP4B1 or CYP2U1 or CYP3A4 or CYP3A7 or CYP2C19 or CYP2S1 or CYP4F11 or CYP4Z1 or CYP4F12 or CYP4X1 or CYP4F8 or CYP2B6 or CYP2F1 or CYP2A13 or CYP2A7 or CYP2A6

2. Peroxidase (HMR_2088), EC 1.11.1.7, 1.11.1.8, 1.11.2.2
   17Beta-Estradiol-3,4-Semiquinone + 2 H2O <-> Hydrogen Peroxide + 4-Hydroxyestradiol  (cytoplasm)
   Genes: MPO or TPO or PRDX6 or LPO or EPX

3. Peroxidase (HMR_2089), EC 1.11.1.7, 1.11.1.8, 1.11.2.2
   17Beta-Estradiol-3,4-Semiquinone + 2 H2O <-> Hydrogen Peroxide + 4-Hydroxyestradiol  (lysosome)
   Genes: MPO or TPO or PRDX6 or LPO or EPX

4. Quinine 3-Monooxygenase (RE1587C), EC 1.14.13.67
   Estrone + H+ + NADPH + Oxygen -> 2-Hydroxyestrone + H2O + NADP+  (cytoplasm)

5. Catechol O-Methyltransferase (RE1630C), EC 2.1.1.6
   2-Hydroxyestrone + S-Adenosyl-L-Methionine <-> 2-Methoxyestrone + S-Adenosyl-L-Homocysteine + H+  (cytoplasm)

6. Catechol O-Methyltransferase (RE2386C), EC 2.1.1.6
   2-Hydroxyestradiol + S-Adenosyl-L-Methionine <-> 2-Methoxyestradiol-17Beta + S-Adenosyl-L-Homocysteine + H+  (cytoplasm)

7. Quinine 3-Monooxygenase (RE1632C), EC 1.14.13.67
   Estradiol + H+ + NADPH + Oxygen -> H2O + 4-Hydroxyestradiol + NADP+  (cytoplasm)

8. Unspecific Monooxygenase (RE2235C), EC 1.14.14.1
   Estrone + H+ + NADPH + Oxygen -> 16Alpha-Hydroxyestrone + H2O + NADP+  (cytoplasm)

9. Unspecific Monooxygenase (RE2235R), EC 1.14.14.1
   Estrone + H+ + NADPH + Oxygen -> 16Alpha-Hydroxyestrone + H2O + NADP+  (endoplasmic_reticulum)
   Genes: CYP1A1 or CYP1A2 or CYP2E1 or CYP3A4 or CYP2C8 or CYP2D6 or CYP2A6 or CYP19A1 or CYP2C9 or CYP4B1 or CYP2B6 or CYP3A5 or CYP2A7 or CYP3A7 or CYP2F1 or CYP2C18 or CYP2J2 or CYP4F8 or CYP1B1 or CYP2A13 or CYP4Z1 or CYP4X1 or CYP2S1 or CYP3A43 or CYP4F11 or CYP4F12

10. Unspecific Monooxygenase (RE3013C), EC 1.14.14.1
   Estradiol + H+ + NADPH + Oxygen -> 2-Hydroxyestradiol + H2O + NADP+  (cytoplasm)

11. 3Alpha-Hydroxysteroid 3-Dehydrogenase (Si-Specific) (RE3108C), EC 1.1.1.50
   5Alpha-Androstane-3Alpha,17Beta-Diol + NADP+ <-> 17Beta-Hydroxy-5Alpha-Androstan-3-One + H+ + NADPH  (cytoplasm)